Gut microbiome atlas model msp_1863: Valine, leucine and isoleucine biosynthesis
Organism: [Escherichia coli] CIM:MAG 560 (metagenomic species pangenome msp_1863)
10 reactions.
The model file names no subsystems; reactions are grouped by the subsystem or pathway that their identifiers have in BiGG, VMH, KEGG or MetaCyc, so a group may be only a fragment of its pathway.

1. 3-Carboxy-3-hydroxy-4-methylpentanoate 3-methyl-2-oxobutanoate-lyase (rxn00902), EC 2.3.3.13, 4.1.3.12
   H2O + Acetyl-CoA + 3-Methyl-2-oxobutanoate => CoA + H+ + 2-Isopropylmalate  (cytosol)

2. 2-Isopropylmalate hydro-lyase (rxn02789), EC 4.2.1.33
   2-Isopropylmalate <=> H2O + 2-Isopropylmaleate  (cytosol)

3. 3-Isopropylmalate hydro-lyase (rxn02811), EC 4.2.1.33
   3-Isopropylmalate <=> H2O + 2-Isopropylmaleate  (cytosol)

4. (R)-2-Methylmalate hydro-lyase (rxn02749), EC 4.2.1.35
   D-Citramalate <=> H2O + Citraconate  (cytosol)

5. rxn02751
   H2O + Citraconate <=> D-erythro-3-Methylmalate  (cytosol)

6. (R)-2,3-Dihydroxy-3-methylbutanoate:NADP+ oxidoreductase (rxn03068), EC 1.1.1.86
   NADPH + H+ + 2-Oxo-3-hydroxyisovalerate => NADP + 2,3-Dihydroxy-isovalerate  (cytosol)

7. 2-aceto-2-hydroxybutanoate synthase (rxn08043), EC 4.1.3.18
   Pyruvate + H+ + 2-Oxobutyrate => CO2 + 2-Aceto-2-hydroxybutanoate  (cytosol)

8. (S)-2-Aceto-2-hydroxybutanoate:NADP+ oxidoreductase (isomerizing) (rxn03436), EC 1.1.1.86, 5.4.99.3
   2-Aceto-2-hydroxybutanoate <=> (R)-3-Hydroxy-3-methyl-2-oxopentanoate  (cytosol)

9. (R)-2,3-Dihydroxy-3-methylpentanoate:NADP+ oxidoreductase (rxn03435), EC 1.1.1.86
   NADPH + H+ + (R)-3-Hydroxy-3-methyl-2-oxopentanoate => NADP + 2,3-Dihydroxy-3-methylvalerate  (cytosol)

10. (R)-2,3-Dihydroxy-3-methylpentanoate hydro-lyase (rxn03437), EC 4.2.1.9
   2,3-Dihydroxy-3-methylvalerate => H2O + 3MOP  (cytosol)